Metabolic pathways - Stakelama tenebrarum (part 6 of 8)
KEGG pathway spzr01100
Organism: Stakelama tenebrarum (Prokaryotes > Bacteria > Alphaproteobacteria > Stakelama)
Projected from a reference pathway through KEGG orthologs, so not all of it need apply to this organism.

[Further reactions]
  (S)-1-Pyrroline-5-carboxylate <=> L-Proline. L-Proline + NAD+ <=> (S)-1-Pyrroline-5-carboxylate + NADH + H+ (R01248, EC 1.5.1.2). Catalysed by pyrroline-5-carboxylate reductase: proC.
  3-(Methylthio)propanoyl-CoA <=> 3-(Methylthio)acryloyl-CoA. 3-(Methylthio)propanoyl-CoA + Acceptor <=> 3-(Methylthio)acryloyl-CoA + Reduced acceptor (R11130, EC 1.3.99.41). Catalysed by 3-(methylsulfanyl)propanoyl-CoA dehydrogenase: G5C33_13010, G5C33_17680.
  Canthaxanthin <=> Phoenicoxanthin. Canthaxanthin + 2 Reduced ferredoxin + H+ + Oxygen <=> Phoenicoxanthin + 2 Oxidized ferredoxin + H2O (R07568, EC 1.14.15.24). Catalysed by beta-carotene 3-hydroxylase: G5C33_00940.
  Phoenicoxanthin <=> Astaxanthin. Phoenicoxanthin + 2 Reduced ferredoxin + H+ + Oxygen <=> Astaxanthin + 2 Oxidized ferredoxin + H2O (R07572, EC 1.14.15.24). Catalysed by beta-carotene 3-hydroxylase: G5C33_00940.
  Prephenate <=> 3-(4-Hydroxyphenyl)pyruvate. Prephenate + NAD+ <=> 3-(4-Hydroxyphenyl)pyruvate + CO2 + NADH + H+ (R01728, EC 1.3.1.12). Catalysed by cyclohexadieny/prephenate dehydrogenase: G5C33_00820.
  Succinate semialdehyde <=> Succinate. Succinate semialdehyde + NAD+ + H2O <=> Succinate + NADH + H+ (R00713, EC 1.2.1.16). Catalysed by succinate-semialdehyde dehydrogenase / glutarate-semialdehyde dehydrogenase: G5C33_10545, G5C33_13985.
  Succinate semialdehyde <=> Succinate. Succinate semialdehyde + NADP+ + H2O <=> Succinate + NADPH + H+ (R00714, EC 1.2.1.16, 1.2.1.79). Catalysed by succinate-semialdehyde dehydrogenase / glutarate-semialdehyde dehydrogenase: G5C33_10545, G5C33_13985.
  L-Arogenate <=> L-Tyrosine. L-Arogenate + NAD+ <=> L-Tyrosine + CO2 + NADH + H+ (R00732, EC 1.3.1.43). Catalysed by cyclohexadieny/prephenate dehydrogenase: G5C33_00820.
  L-Arogenate <=> L-Phenylalanine. L-Arogenate <=> L-Phenylalanine + H2O + CO2 (R00691, EC 4.2.1.51). Catalysed by prephenate dehydratase: G5C33_00650.
  L-Ornithine <=> Putrescine. L-Ornithine <=> Putrescine + CO2 (R00670, EC 4.1.1.17). Catalysed by ornithine decarboxylase: G5C33_13410.
  Starch <=> D-Glucose 1-phosphate. Starch + Orthophosphate <=> Amylose + D-Glucose 1-phosphate (R02111, EC 2.4.1.1). Catalysed by glycogen phosphorylase: glgP (G5C33_03090); 4-alpha-glucanotransferase: malQ (G5C33_03140).
  D-Arginine <=> 5-Guanidino-2-oxopentanoate. D-Arginine + Acceptor + H2O <=> 5-Guanidino-2-oxopentanoate + Ammonia + Reduced acceptor (R11018, EC 1.4.99.6). Catalysed by D-arginine dehydrogenase: G5C33_04670, G5C33_05940.
  Hexadecanoic acid <=> Palmitoyl-CoA. ATP + Hexadecanoic acid + CoA <=> AMP + Palmitoyl-CoA + Diphosphate (R01280, EC 6.2.1.3). Catalysed by long-chain-fatty-acid---CoA ligase: G5C33_02470, G5C33_03980, G5C33_15065, G5C33_15945.
  Ubiquinone + NADH + H+ => Ubiquinol + NAD+. Ubiquinone + NADH + H+ + 4 H+ <=> Ubiquinol + NAD+ + 4 H+ (R11945, EC 7.1.1.2). Catalysed by NADH-quinone oxidoreductase subunit A: G5C33_12485; NADH-quinone oxidoreductase subunit B: G5C33_12480; NADH-quinone oxidoreductase subunit C: G5C33_12470; NADH-quinone oxidoreductase subunit D: G5C33_12465; NADH-quinone oxidoreductase subunit E: G5C33_12460; NADH-quinone oxidoreductase subunit F: nuoF (G5C33_12450); NADH-quinone oxidoreductase subunit G: G5C33_12430; NADH-quinone oxidoreductase subunit H: nuoH (G5C33_12425); NADH-quinone oxidoreductase subunit I: nuoI (G5C33_12415); NADH-quinone oxidoreductase subunit J: G5C33_12410; NADH-quinone oxidoreductase subunit K: nuoK (G5C33_12405); NADH-quinone oxidoreductase subunit L: nuoL (G5C33_12400); NADH-quinone oxidoreductase subunit M: G5C33_12395; NADH-quinone oxidoreductase subunit N: nuoN (G5C33_12390).
  D-Ribose 5-phosphate <=> 5-Phospho-alpha-D-ribose 1-diphosphate. ATP + D-Ribose 5-phosphate <=> AMP + 5-Phospho-alpha-D-ribose 1-diphosphate (R01049, EC 2.7.6.1). Catalysed by ribose-phosphate pyrophosphokinase: G5C33_00935.
  2-Oxoadipate <=> Glutaryl-CoA. 2-Oxoadipate + CoA + NAD+ <=> Glutaryl-CoA + CO2 + NADH + H+ (R01933, EC 1.2.1.-). Catalysed by dihydrolipoyl dehydrogenase: G5C33_10540, lpdA; 2-oxoglutarate dehydrogenase E2 component (dihydrolipoamide succinyltransferase): odhB.
  Malonyl-[acyl-carrier protein] + Hexadecanoyl-[acp] <=> 3-Oxostearoyl-[acp]. Hexadecanoyl-[acp] + Malonyl-[acyl-carrier protein] <=> 3-Oxostearoyl-[acp] + Acyl-carrier protein + CO2 (R07762, EC 2.3.1.179). Catalysed by 3-oxoacyl-[acyl-carrier-protein] synthase II: fabF.
  3-Oxostearoyl-[acp] <=> (3R)-3-Hydroxyoctadecanoyl-[acyl-carrier protein]. 3-Oxostearoyl-[acp] + NADPH + H+ <=> (3R)-3-Hydroxyoctadecanoyl-[acyl-carrier protein] + NADP+ (R07763, EC 1.1.1.100). Catalysed by 3-oxoacyl-[acyl-carrier protein] reductase: fabG, G5C33_13270, G5C33_18030.
  (3R)-3-Hydroxyoctadecanoyl-[acyl-carrier protein] <=> (2E)-Octadecenoyl-[acp]. (3R)-3-Hydroxyoctadecanoyl-[acyl-carrier protein] <=> (2E)-Octadecenoyl-[acp] + H2O (R07764, EC 2.3.1.-, 4.2.1.-). Catalysed by 3-hydroxyacyl-[acyl-carrier-protein] dehydratase: fabZ.
  (2E)-Octadecenoyl-[acp] <=> Octadecanoyl-[acyl-carrier protein]. (2E)-Octadecenoyl-[acp] + NADH + H+ <=> Octadecanoyl-[acyl-carrier protein] + NAD+ (R07765, EC 1.3.1.9). Catalysed by enoyl-[acyl-carrier protein] reductase I: fabI; enoyl-[acyl-carrier protein] reductase II: G5C33_00780.
  Retinol <=> Retinal. Retinol + NAD+ <=> Retinal + NADH + H+ (R02124, EC 1.1.1.1). Catalysed by S-(hydroxymethyl)glutathione dehydrogenase / alcohol dehydrogenase: G5C33_04900; alcohol dehydrogenase, propanol-preferring: G5C33_16285.
  Links beta-Carotene and Zeaxanthin. beta-Carotene + 4 Reduced ferredoxin + 2 H+ + 2 Oxygen <=> Zeaxanthin + 4 Oxidized ferredoxin + 2 H2O (R09747, EC 1.14.15.24). Catalysed by beta-carotene 3-hydroxylase: G5C33_00940.
  CoA <=> Acyl-carrier protein. CoA + Apo-[acyl-carrier protein] <=> Adenosine 3',5'-bisphosphate + Acyl-carrier protein (R01625, EC 2.7.8.7). Catalysed by holo-[acyl-carrier protein] synthase: G5C33_00060.
  Pantetheine 4'-phosphate <=> Dephospho-CoA. Dephospho-CoA + H2O <=> Pantetheine 4'-phosphate + AMP (R03036, EC 3.6.1.9). Catalysed by nucleoside triphosphate diphosphatase: mazG (G5C33_11260).
  Acetoacetyl-CoA <=> Acetoacetate. Succinyl-CoA + Acetoacetate <=> Succinate + Acetoacetyl-CoA (R00410, EC 2.8.3.5). Catalysed by 3-oxoacid CoA-transferase subunit A: G5C33_16435; 3-oxoacid CoA-transferase subunit B: G5C33_16420.
  Acetoacetyl-CoA <=> (S)-3-Hydroxybutanoyl-CoA. (S)-3-Hydroxybutanoyl-CoA + NADP+ <=> Acetoacetyl-CoA + NADPH + H+ (R01976, EC 1.1.1.157). Catalysed by 3-hydroxybutyryl-CoA dehydrogenase: G5C33_18970.
  (S)-3-Hydroxybutanoyl-CoA <=> (R)-3-Hydroxybutanoyl-CoA (R03276, EC 5.1.2.3). Catalysed by 3-hydroxyacyl-CoA dehydrogenase / enoyl-CoA hydratase / 3-hydroxybutyryl-CoA epimerase: G5C33_10560.
  (R)-3-Hydroxybutanoyl-CoA <=> Poly-beta-hydroxybutyrate. n (R)-3-Hydroxybutanoyl-CoA <=> Poly-beta-hydroxybutyrate + n CoA (R04254, EC 2.3.1.304). Catalysed by poly[(R)-3-hydroxyalkanoate] polymerase subunit PhaC: G5C33_05185, phaC (G5C33_19080).
  Poly-beta-hydroxybutyrate <=> (R)-3-((R)-3-Hydroxybutanoyloxy)butanoate. Poly-beta-hydroxybutyrate + H2O <=> Poly[(R)-3-hydroxybutanoate]x + (R)-3-((R)-3-Hydroxybutanoyloxy)butanoate (R05118, EC 3.1.1.75). Catalysed by poly(3-hydroxybutyrate) depolymerase: G5C33_04795.
  Episterol <=> 5,7,24(28)-Ergostatrienol. Episterol + 2 Ferrocytochrome b5 + Oxygen + 2 H+ <=> 5,7,24(28)-Ergostatrienol + 2 Ferricytochrome b5 + 2 H2O (R07505). Catalysed by Delta7-sterol 5-desaturase: G5C33_02000.
  Propanoyl-CoA <=> 2-Methylacetoacetyl-CoA. Propanoyl-CoA + Acetyl-CoA <=> CoA + 2-Methylacetoacetyl-CoA (R00927, EC 2.3.1.16). Catalysed by acetyl-CoA acyltransferase: G5C33_13830, G5C33_15525, G5C33_17065.
  Propanoyl-CoA <=> Enzyme N6-(S-propyldihydrolipoyl)lysine. Propanoyl-CoA + Enzyme N6-(dihydrolipoyl)lysine <=> CoA + Enzyme N6-(S-propyldihydrolipoyl)lysine (R10998, EC 2.3.1.168). Catalysed by 2-oxoisovalerate dehydrogenase E2 component (dihydrolipoyl transacylase): G5C33_03375.
  2,5-Dichloro-4-oxohex-2-enedioate <=> 2,5-Dichloro-carboxymethylenebut-2-en-4-olide. 2,5-Dichloro-carboxymethylenebut-2-en-4-olide + H2O <=> 2,5-Dichloro-4-oxohex-2-enedioate (R06835, EC 3.1.1.45). Catalysed by carboxymethylenebutenolidase: G5C33_01200.
  L-Glutamate <=> L-Glutamine. L-Glutamine + H2O <=> L-Glutamate + Ammonia (R00256, EC 3.5.1.2, 6.3.5.5). Catalysed by glutaminase: G5C33_17095; carbamoyl-phosphate synthase large subunit: carB; carbamoyl-phosphate synthase small subunit: carA; phosphoribosylformylglycinamidine synthase subunit PurQ / glutaminase: purQ.
  L-Glutamate <=> D-Glutamate (R00260, EC 5.1.1.3). Catalysed by glutamate racemase: G5C33_03485.
  2-Oxoglutarate <=> L-Glutamate. 2 L-Glutamate + NADP+ <=> L-Glutamine + 2-Oxoglutarate + NADPH + H+ (R00114, EC 1.4.1.13). Catalysed by glutamate synthase (NADPH) large chain: gltB; glutamate synthase (NADPH) small chain: G5C33_02545.
  L-Glutamate <=> (S)-1-Pyrroline-5-carboxylate. (S)-1-Pyrroline-5-carboxylate + NAD+ + 2 H2O <=> L-Glutamate + NADH + H+ (R00707, EC 1.2.1.88). Catalysed by RHH-type transcriptional regulator, proline utilization regulon repressor / proline dehydrogenase / delta 1-pyrroline-5-carboxylate dehydrogenase: putA.
  2-Oxoglutarate <=> L-Glutamate. L-Glutamate + NAD+ + H2O <=> 2-Oxoglutarate + Ammonia + NADH + H+ (R00243, EC 1.4.1.2). Catalysed by glutamate dehydrogenase: G5C33_05725.
  Glycine + 2-Oxoglutarate <=> Glyoxylate + L-Glutamate. Glycine + H2O + Oxygen <=> Glyoxylate + Ammonia + Hydrogen peroxide (R00366, EC 1.4.3.3). Catalysed by D-amino-acid oxidase: G5C33_05605.
  (4R)-4-Hydroxy-2-oxoglutarate <=> L-erythro-4-Hydroxyglutamate. L-erythro-4-Hydroxyglutamate + 2-Oxoglutarate <=> (4R)-4-Hydroxy-2-oxoglutarate + L-Glutamate (R05052, EC 2.6.1.1). Catalysed by aspartate aminotransferase: G5C33_01055.
  L-erythro-4-Hydroxyglutamate <=> L-1-Pyrroline-3-hydroxy-5-carboxylate. L-1-Pyrroline-3-hydroxy-5-carboxylate + NAD+ + 2 H2O <=> L-erythro-4-Hydroxyglutamate + NADH + H+ (R04444, EC 1.2.1.88). Catalysed by RHH-type transcriptional regulator, proline utilization regulon repressor / proline dehydrogenase / delta 1-pyrroline-5-carboxylate dehydrogenase: putA.
  L-erythro-4-Hydroxyglutamate <=> L-1-Pyrroline-3-hydroxy-5-carboxylate. L-1-Pyrroline-3-hydroxy-5-carboxylate + NADP+ + 2 H2O <=> L-erythro-4-Hydroxyglutamate + NADPH + H+ (R04445, EC 1.2.1.88). Catalysed by RHH-type transcriptional regulator, proline utilization regulon repressor / proline dehydrogenase / delta 1-pyrroline-5-carboxylate dehydrogenase: putA.
  L-erythro-4-Hydroxyglutamate <=> L-4-Hydroxyglutamate semialdehyde. L-erythro-4-Hydroxyglutamate + NADH + H+ <=> L-4-Hydroxyglutamate semialdehyde + NAD+ + H2O (R05051, EC 1.2.1.88). Catalysed by RHH-type transcriptional regulator, proline utilization regulon repressor / proline dehydrogenase / delta 1-pyrroline-5-carboxylate dehydrogenase: putA.
  Glycine <=> L-2-Amino-3-oxobutanoic acid. Acetyl-CoA + Glycine <=> CoA + L-2-Amino-3-oxobutanoic acid (R00371, EC 2.3.1.29). Catalysed by glycine C-acetyltransferase: G5C33_05875.
  Glycine <=> L-Threonine. L-Threonine <=> Glycine + Acetaldehyde (R00751, EC 4.1.2.48). Catalysed by threonine aldolase: G5C33_18925.
  alpha-Aminopropiononitrile <=> Alanine. alpha-Aminopropiononitrile + 2 H2O <=> Alanine + Ammonia (R03542, EC 3.5.5.1). Catalysed by nitrilase: G5C33_18730.
  gamma-Amino-gamma-cyanobutanoate <=> Glutamate. gamma-Amino-gamma-cyanobutanoate + 2 H2O <=> Glutamate + Ammonia (R01887, EC 3.5.5.1). Catalysed by nitrilase: G5C33_18730.
  (S)-Lactate <=> Acetate. (S)-Lactate + Oxygen <=> Acetate + CO2 + H2O (R00319, EC 1.13.12.4). Catalysed by lactate 2-monooxygenase: G5C33_13540.
  Acetate <=> Acetyl adenylate. ATP + Acetate <=> Diphosphate + Acetyl adenylate (R00316, EC 6.2.1.1). Catalysed by acetyl-CoA synthetase: G5C33_14270, acs.
  Acetyl adenylate <=> Acetyl-CoA. Acetyl adenylate + CoA <=> AMP + Acetyl-CoA (R00236, EC 6.2.1.1). Catalysed by acetyl-CoA synthetase: G5C33_14270, acs.
  Acetaldehyde <=> Acetate. Acetaldehyde + NAD+ + H2O <=> Acetate + NADH + H+ (R00710, EC 1.2.1.3). Catalysed by aldehyde dehydrogenase (NAD+): G5C33_13755, G5C33_14300.
  alpha-D-Ribose 1,2-cyclic phosphate 5-phosphate <=> D-Ribose 1,5-bisphosphate. alpha-D-Ribose 1,2-cyclic phosphate 5-phosphate + H2O <=> D-Ribose 1,5-bisphosphate (R10205, EC 3.1.4.55). Catalysed by phosphoribosyl 1,2-cyclic phosphate phosphodiesterase: G5C33_11250.
  Acetyl phosphate <=> Acetate. Acetyl phosphate + H2O <=> Acetate + Orthophosphate (R00317, EC 3.6.1.7). Catalysed by acylphosphatase: G5C33_09650, G5C33_09665.
  Pyruvate <=> (R)-Lactate. (R)-Lactate + NAD+ <=> Pyruvate + NADH + H+ (R00704, EC 1.1.1.28). Catalysed by D-lactate dehydrogenase (quinone): dld (G5C33_10585); D-lactate dehydrogenase: G5C33_03105.
  Pyruvate <=> L-Cysteine. L-Cysteine + H2O <=> Hydrogen sulfide + Pyruvate + Ammonia (R00782, EC 4.4.1.13). Catalysed by cysteine-S-conjugate beta-lyase: metC.
  L-Cystine <=> Thiocysteine. L-Cystine + H2O <=> Pyruvate + Ammonia + Thiocysteine (R02408, EC 4.4.1.13). Catalysed by cysteine-S-conjugate beta-lyase: metC.
  L-Cysteate <=> 3-Sulfopyruvate. L-Cysteate + 2-Oxoglutarate <=> 3-Sulfopyruvate + L-Glutamate (R02433, EC 2.6.1.1). Catalysed by aspartate aminotransferase: G5C33_01055.
  D-Alanine <=> D-Alanyl-D-alanine. ATP + 2 D-Alanine <=> ADP + Orthophosphate + D-Alanyl-D-alanine (R01150, EC 6.3.2.4). Catalysed by D-alanine-D-alanine ligase: G5C33_08435.
  Pyruvate <=> Mercaptopyruvate. Mercaptopyruvate + Thioredoxin <=> Hydrogen sulfide + Pyruvate + Thioredoxin disulfide (R03105, EC 2.8.1.2). Catalysed by thiosulfate/3-mercaptopyruvate sulfurtransferase: G5C33_17740.
  Pyruvate <=> Acetate. Pyruvate + Ubiquinone + H2O <=> Acetate + Ubiquinol + CO2 (R03145, EC 1.2.5.1). Catalysed by pyruvate dehydrogenase (quinone): G5C33_10885.
  3-Sulfinylpyruvate <=> 3-Sulfino-L-alanine. 3-Sulfino-L-alanine + 2-Oxoglutarate <=> 3-Sulfinylpyruvate + L-Glutamate (R02619, EC 2.6.1.1). Catalysed by aspartate aminotransferase: G5C33_01055.
  L-Cysteine + [Enzyme]-cysteine <=> [Enzyme]-S-sulfanylcysteine. [Enzyme]-cysteine + L-Cysteine <=> [Enzyme]-S-sulfanylcysteine + L-Alanine (R07460, EC 2.8.1.7). Catalysed by cysteine desulfurase: G5C33_13380, G5C33_13385.
  Pyruvate <=> (R)-Lactate. (R)-Lactate + Quinone <=> Pyruvate + Hydroquinone (R11591, EC 1.1.5.12). Catalysed by D-lactate dehydrogenase (quinone): dld.
  Mercaptopyruvate <=> L-Cysteine. L-Cysteine + 2-Oxoglutarate <=> Mercaptopyruvate + Glutamate (R00896, EC 2.6.1.1). Catalysed by aspartate aminotransferase: G5C33_01055.
  Phosphoenolpyruvate <=> Pyruvate. Nucleoside triphosphate + Pyruvate <=> NDP + Phosphoenolpyruvate (R02320, EC 2.7.1.40). Catalysed by pyruvate kinase: pyk.
  Oxaloacetate <=> L-Aspartate. L-Aspartate + H2O + Oxygen <=> Oxaloacetate + Ammonia + Hydrogen peroxide (R00357, EC 1.4.3.16). Catalysed by L-aspartate oxidase: nadB.
  2-Oxoglutarate <=> Succinyl-CoA. 2-Oxoglutarate + CoA + NAD+ <=> Succinyl-CoA + CO2 + NADH + H+ (R08549, EC 1.2.1.105). Catalysed by 2-oxoglutarate dehydrogenase E1 component: G5C33_17960; dihydrolipoyl dehydrogenase: G5C33_10540, lpdA; 2-oxoglutarate dehydrogenase E2 component (dihydrolipoamide succinyltransferase): odhB.
  D-Glutamate <=> D-Glutamine. D-Glutamine + H2O <=> D-Glutamate + Ammonia (R01579, EC 3.5.1.2). Catalysed by glutaminase: G5C33_17095; phosphoribosylformylglycinamidine synthase subunit PurQ / glutaminase: purQ.
  2-Hydroxy-2,4-pentadienoate <=> 2-Hydroxy-6-oxonona-2,4-diene-1,9-dioate. 2-Hydroxy-2,4-pentadienoate + Succinate <=> 2-Hydroxy-6-oxonona-2,4-diene-1,9-dioate + H2O (R02603, EC 3.7.1.14). Catalysed by 2-hydroxy-6-oxonona-2,4-dienedioate hydrolase: G5C33_01860.
  2-Methylpropanoyl-CoA <=> 2-Methylprop-2-enoyl-CoA. 2-Methylpropanoyl-CoA + Acceptor <=> 2-Methylprop-2-enoyl-CoA + Reduced acceptor (R02661, EC 1.3.8.7). Catalysed by acyl-CoA dehydrogenase: G5C33_12665, G5C33_14115, G5C33_15540, G5C33_15560.
  2-Methylprop-2-enoyl-CoA <=> (S)-3-Hydroxyisobutyryl-CoA. 2-Methylprop-2-enoyl-CoA + H2O <=> (S)-3-Hydroxyisobutyryl-CoA (R04224, EC 4.2.1.17). Catalysed by enoyl-CoA hydratase: G5C33_16980; 3-hydroxyacyl-CoA dehydrogenase / enoyl-CoA hydratase / 3-hydroxybutyryl-CoA epimerase: G5C33_10560.
  (S)-3-Hydroxyisobutyrate <=> (S)-Methylmalonate semialdehyde. (S)-3-Hydroxyisobutyrate + NAD+ <=> (S)-Methylmalonate semialdehyde + NADH + H+ (R05066, EC 1.1.1.31). Catalysed by 3-hydroxyisobutyrate dehydrogenase: mmsB (G5C33_16975), G5C33_18150.
  (S)-Methylmalonate semialdehyde <=> Propanoyl-CoA. (S)-Methylmalonate semialdehyde + CoA + NAD+ <=> Propanoyl-CoA + CO2 + NADH + H+ (R00935, EC 1.2.1.27). Catalysed by malonate-semialdehyde dehydrogenase (acetylating) / methylmalonate-semialdehyde dehydrogenase: G5C33_17025.
  (S)-Methylmalonate semialdehyde <=> Methylmalonate. (S)-Methylmalonate semialdehyde + NAD+ + H2O <=> Methylmalonate + NADH + H+ (R03869, EC 1.2.1.3). Catalysed by aldehyde dehydrogenase (NAD+): G5C33_13755, G5C33_14300.
  2-Methylpropanoyl-CoA <=> [Dihydrolipoyllysine-residue (2-methylpropanoyl)transferase] S-(2-methylpropanoyl)dihydrolipoyllysine. 2-Methylpropanoyl-CoA + Enzyme N6-(dihydrolipoyl)lysine <=> CoA + [Dihydrolipoyllysine-residue (2-methylpropanoyl)transferase] S-(2-methylpropanoyl)dihydrolipoyllysine (R02662, EC 2.3.1.168). Catalysed by 2-oxoisovalerate dehydrogenase E2 component (dihydrolipoyl transacylase): G5C33_03375.
  (9Z,12Z,15Z)-Octadecatrienoic acid <=> Phosphatidylcholine. Phosphatidylcholine + H2O <=> 1-Acyl-sn-glycero-3-phosphocholine + (9Z,12Z,15Z)-Octadecatrienoic acid (R07859, EC 3.1.1.4). Catalysed by phospholipase A1/A2: G5C33_02595.
  (9Z,12Z,15Z)-Octadecatrienoic acid <=> Phosphatidylcholine. Phosphatidylcholine + H2O <=> 2-Acyl-sn-glycero-3-phosphocholine + (9Z,12Z,15Z)-Octadecatrienoic acid (R07860, EC 3.1.1.32). Catalysed by phospholipase A1/A2: G5C33_02595.
  Phenylpyruvate <=> 2-Hydroxyphenylacetate. Phenylpyruvate + Oxygen <=> 2-Hydroxyphenylacetate + CO2 (R01372, EC 1.13.11.27). Catalysed by 4-hydroxyphenylpyruvate dioxygenase: hppD.
  2-Phenylacetamide <=> Phenylacetic acid. 2-Phenylacetamide + H2O <=> Phenylacetic acid + Ammonia (R02540, EC 3.5.1.4). Catalysed by amidase: G5C33_03730, G5C33_06040.
  L-Phenylalanine <=> 2-Phenylacetamide. L-Phenylalanine + Oxygen <=> 2-Phenylacetamide + CO2 (R00698, EC 1.11.1.21). Catalysed by catalase-peroxidase: katG (G5C33_03605).
  L-Phenylalanine <=> L-Tyrosine. Tetrahydrobiopterin + L-Phenylalanine + Oxygen <=> Dihydrobiopterin + L-Tyrosine + H2O (R01795, EC 1.14.16.1). Catalysed by phenylalanine-4-hydroxylase: G5C33_18040.
  Mandelonitrile <=> Prunasin. Prunasin + H2O <=> Mandelonitrile + D-Glucose (R02558, EC 3.2.1.21). Catalysed by beta-glucosidase: G5C33_10750.
  Prunasin <=> Amygdalin. Prunasin + D-Glucose <=> Amygdalin + H2O (R02985, EC 3.2.1.21). Catalysed by beta-glucosidase: G5C33_10750.
  Quercetin <=> Isoquercitrin. Isoquercitrin + H2O <=> Quercetin + beta-D-Glucose (R13065, EC 3.2.1.21). Catalysed by beta-glucosidase: G5C33_10750.
  4-Coumaryl alcohol <=> p-Hydroxyphenyl lignin (R04007, EC 1.11.1.21). Catalysed by catalase-peroxidase: katG.
  Coniferyl alcohol <=> Guaiacyl lignin (R02596, EC 1.11.1.21). Catalysed by catalase-peroxidase: katG.
  Sinapyl alcohol <=> Syringyl lignin (R03919, EC 1.11.1.21). Catalysed by catalase-peroxidase: katG.
  Itaconate <=> Itaconyl-CoA. ATP + Itaconate + CoA <=> ADP + Orthophosphate + Itaconyl-CoA (R02404, EC 6.2.1.5). Catalysed by succinyl-CoA synthetase alpha subunit: sucD; succinyl-CoA synthetase beta subunit: sucC.
  GTP <=> GMP. GTP + H2O <=> GMP + Diphosphate (R00426, EC 3.6.1.9). Catalysed by nucleoside triphosphate diphosphatase: mazG.
  GTP <=> Guanosine 3'-diphosphate 5'-triphosphate. ATP + GTP <=> AMP + Guanosine 3'-diphosphate 5'-triphosphate (R00429, EC 2.7.6.5). Catalysed by GTP diphosphokinase / guanosine-3',5'-bis(diphosphate) 3'-diphosphatase: G5C33_19115.
  Guanosine 3'-diphosphate 5'-triphosphate <=> Guanosine 3',5'-bis(diphosphate). Guanosine 3'-diphosphate 5'-triphosphate + H2O <=> Guanosine 3',5'-bis(diphosphate) + Orthophosphate (R03409, EC 3.6.1.11, 3.6.1.40). Catalysed by exopolyphosphatase / guanosine-5'-triphosphate,3'-diphosphate pyrophosphatase: G5C33_02370, G5C33_11365.
  Guanosine 3',5'-bis(diphosphate) <=> GDP. Guanosine 3',5'-bis(diphosphate) + H2O <=> GDP + Diphosphate (R00336, EC 3.1.7.2). Catalysed by GTP diphosphokinase / guanosine-3',5'-bis(diphosphate) 3'-diphosphatase: G5C33_19115.
  GDP <=> GTP. GTP + Pyruvate <=> GDP + Phosphoenolpyruvate (R00430, EC 2.7.1.40). Catalysed by pyruvate kinase: pyk.
  Xanthosine 5'-phosphate <=> Xanthosine. Xanthosine 5'-phosphate + H2O <=> Xanthosine + Orthophosphate (R02719, EC 3.1.3.5). Catalysed by 5'/3'-nucleotidase: surE.
  dGTP <=> dGMP. dGTP + H2O <=> dGMP + Diphosphate (R01855, EC 3.6.1.-). Catalysed by XTP/dITP diphosphohydrolase: rdgB (G5C33_06190).
  dGTP <=> Deoxyguanosine. dGTP + H2O <=> Deoxyguanosine + Triphosphate (R01856, EC 3.1.5.1). Catalysed by dGTPase: G5C33_08460.
  Deoxyguanosine <=> dGMP. dGMP + H2O <=> Deoxyguanosine + Orthophosphate (R01968, EC 3.1.3.5). Catalysed by 5'/3'-nucleotidase: surE.
  Dihydrofolate <=> Folate. Dihydrofolate + NAD+ <=> Folate + NADH + H+ (R02235, EC 1.5.1.3). Catalysed by dihydrofolate reductase: G5C33_00465.
  Folate <=> Tetrahydrofolate. Tetrahydrofolate + 2 NAD+ <=> Folate + 2 NADH + 2 H+ (R00937, EC 1.5.1.3). Catalysed by dihydrofolate reductase: G5C33_00465.
  Tetrahydrofolate <=> 10-Formyltetrahydrofolate. 10-Formyltetrahydrofolate + H2O <=> Formate + Tetrahydrofolate (R00944, EC 3.5.1.10). Catalysed by formyltetrahydrofolate deformylase: purU (G5C33_04890).
  Folinic acid <=> 5,10-Methenyltetrahydrofolate. ATP + Folinic acid + H+ <=> ADP + Orthophosphate + 5,10-Methenyltetrahydrofolate (R02301, EC 6.3.3.2). Catalysed by 5-formyltetrahydrofolate cyclo-ligase: G5C33_12585.
  Tetrahydrofolate <=> 10-Formyltetrahydrofolate. L-Methionyl-tRNA + 10-Formyltetrahydrofolate <=> Tetrahydrofolate + N-Formylmethionyl-tRNA (R03940, EC 2.1.2.9). Catalysed by methionyl-tRNA formyltransferase: G5C33_12895.
  Tetrahydrofolate <=> 5,10-Methenyltetrahydrofolate. 5'-Phosphoribosylglycinamide + 5,10-Methenyltetrahydrofolate + H2O <=> 5'-Phosphoribosyl-N-formylglycinamide + Tetrahydrofolate (R04326, EC 2.1.2.2). Catalysed by phosphoribosylglycinamide formyltransferase 1: G5C33_11390.
  Folate <=> Tetrahydrofolate. Tetrahydrofolate + 2 NADP+ <=> Folate + 2 NADPH + 2 H+ (R00940, EC 1.5.1.3). Catalysed by dihydrofolate reductase: G5C33_00465.
  Dihydrofolate <=> Folate. Dihydrofolate + NADP+ <=> Folate + NADPH + H+ (R02236, EC 1.5.1.3). Catalysed by dihydrofolate reductase: G5C33_00465.
  Thiosulfate <=> Sulfite. Thiosulfate + Cyanide ion <=> Sulfite + Thiocyanate (R01931, EC 2.8.1.1). Catalysed by thiosulfate/3-mercaptopyruvate sulfurtransferase: G5C33_17740.
  AMP <=> Adenine. AMP + H2O <=> Adenine + D-Ribose 5-phosphate (R00182, EC 3.2.2.4). Catalysed by AMP nucleosidase: G5C33_09840.
  Adenosine <=> Adenine. Adenosine + Orthophosphate <=> Adenine + alpha-D-Ribose 1-phosphate (R01561, EC 2.4.2.1). Catalysed by purine-nucleoside/S-methyl-5'-thioadenosine phosphorylase / adenosine deaminase: pgeF.
  AMP <=> Adenine. AMP + Diphosphate <=> Adenine + 5-Phospho-alpha-D-ribose 1-diphosphate (R00190, EC 2.4.2.7). Catalysed by adenine phosphoribosyltransferase: G5C33_04555.
  ATP <=> AMP. ATP + H2O <=> AMP + Diphosphate (R00087, EC 3.6.1.9). Catalysed by nucleoside triphosphate diphosphatase: mazG.
  dATP <=> dADP. dATP + Pyruvate <=> dADP + Phosphoenolpyruvate (R01138, EC 2.7.1.40). Catalysed by pyruvate kinase: pyk.
  dADP <=> dAMP. ATP + dAMP <=> ADP + dADP (R01547, EC 2.7.4.3). Catalysed by adenylate kinase: G5C33_16655.
  dAMP <=> Deoxyadenosine. dAMP + H2O <=> Deoxyadenosine + Orthophosphate (R02088, EC 3.1.3.5). Catalysed by 5'/3'-nucleotidase: surE.
  Methanesulfonic acid <=> Sulfite. Methanesulfonic acid + Reduced FMN + Oxygen <=> FMN + Sulfite + H2O + Formaldehyde (R10206, EC 1.14.14.34, 1.14.14.5). Catalysed by FMN reductase: G5C33_02310.
  L-Methionine <=> Methanethiol. L-Methionine + H2O <=> Methanethiol + Ammonia + 2-Oxobutanoate (R00654, EC 4.4.1.11). Catalysed by methionine-gamma-lyase: G5C33_19050.
  L-Methionine <=> L-Methionine S-oxide. L-Methionine + Thioredoxin disulfide + H2O <=> L-Methionine S-oxide + Thioredoxin (R02025, EC 1.8.4.14). Catalysed by L-methionine (R)-S-oxide reductase: G5C33_16860.
  Cob(I)yrinate a,c diamide <=> Adenosyl cobyrinate a,c diamide. Cob(I)yrinate a,c diamide + ATP <=> Adenosyl cobyrinate a,c diamide + Triphosphate (R05220, EC 2.5.1.17). Catalysed by cob(I)alamin adenosyltransferase: G5C33_18955; cob(I)alamin adenosyltransferase: cobO.
  1-(5'-Phosphoribosyl)-5-amino-4-imidazolecarboxamide <=> 5-Amino-4-imidazolecarboxyamide. 1-(5'-Phosphoribosyl)-5-amino-4-imidazolecarboxamide + Diphosphate <=> 5-Amino-4-imidazolecarboxyamide + 5-Phospho-alpha-D-ribose 1-diphosphate (R04378, EC 2.4.2.7). Catalysed by adenine phosphoribosyltransferase: G5C33_04555.
  Hypoxanthine <=> Adenine. Adenine + H2O <=> Hypoxanthine + Ammonia (R01244, EC 3.5.4.2). Catalysed by adenine deaminase: G5C33_09725.
  Dimethylallyl diphosphate <=> tRNA containing 6-isopentenyladenosine. Dimethylallyl diphosphate + tRNA adenine <=> Diphosphate + tRNA containing 6-isopentenyladenosine (R01122, EC 2.5.1.75). Catalysed by tRNA dimethylallyltransferase: miaA (G5C33_15185).
  3-Methyl-2-oxobutanoic acid <=> L-Valine. L-Valine + H2O + NAD+ <=> 3-Methyl-2-oxobutanoic acid + Ammonia + NADH + H+ (R01434, EC 1.4.1.9). Catalysed by leucine dehydrogenase: G5C33_05980, G5C33_05990, G5C33_14930, G5C33_18175.
  3-Methyl-2-oxobutanoic acid <=> [Dihydrolipoyllysine-residue (2-methylpropanoyl)transferase] S-(2-methylpropanoyl)dihydrolipoyllysine. 3-Methyl-2-oxobutanoic acid + Enzyme N6-(lipoyl)lysine <=> [Dihydrolipoyllysine-residue (2-methylpropanoyl)transferase] S-(2-methylpropanoyl)dihydrolipoyllysine + CO2 (R01701, EC 1.2.4.4). Catalysed by 2-oxoisovalerate dehydrogenase E1 component subunit alpha: G5C33_03360; 2-oxoisovalerate dehydrogenase E1 component subunit beta: G5C33_03370.
  2-Oxobutanoate <=> 2-(alpha-Hydroxypropyl)thiamine diphosphate. 2-Oxobutanoate + Thiamin diphosphate <=> 2-(alpha-Hydroxypropyl)thiamine diphosphate + CO2 (R10996, EC 1.2.4.4). Catalysed by 2-oxoisovalerate dehydrogenase E1 component subunit alpha: G5C33_03360; 2-oxoisovalerate dehydrogenase E1 component subunit beta: G5C33_03370.
  2-(alpha-Hydroxypropyl)thiamine diphosphate <=> Enzyme N6-(S-propyldihydrolipoyl)lysine. 2-(alpha-Hydroxypropyl)thiamine diphosphate + Enzyme N6-(lipoyl)lysine <=> Enzyme N6-(S-propyldihydrolipoyl)lysine + Thiamin diphosphate (R10997, EC 1.2.4.4). Catalysed by 2-oxoisovalerate dehydrogenase E1 component subunit alpha: G5C33_03360; 2-oxoisovalerate dehydrogenase E1 component subunit beta: G5C33_03370.
  (S)-3-Methyl-2-oxopentanoic acid <=> L-Isoleucine. L-Isoleucine + NAD+ + H2O <=> (S)-3-Methyl-2-oxopentanoic acid + Ammonia + NADH + H+ (R02196, EC 1.4.1.9). Catalysed by leucine dehydrogenase: G5C33_05980, G5C33_05990, G5C33_14930, G5C33_18175.
  (S)-3-Methyl-2-oxopentanoic acid <=> [Dihydrolipoyllysine-residue (2-methylpropanoyl)transferase] S-(2-methylbutanoyl)dihydrolipoyllysine. (S)-3-Methyl-2-oxopentanoic acid + Enzyme N6-(lipoyl)lysine <=> [Dihydrolipoyllysine-residue (2-methylpropanoyl)transferase] S-(2-methylbutanoyl)dihydrolipoyllysine + CO2 (R04225, EC 1.2.4.4). Catalysed by 2-oxoisovalerate dehydrogenase E1 component subunit alpha: G5C33_03360; 2-oxoisovalerate dehydrogenase E1 component subunit beta: G5C33_03370.
  (S)-2-Methylbutanoyl-CoA <=> [Dihydrolipoyllysine-residue (2-methylpropanoyl)transferase] S-(2-methylbutanoyl)dihydrolipoyllysine. (S)-2-Methylbutanoyl-CoA + Enzyme N6-(dihydrolipoyl)lysine <=> CoA + [Dihydrolipoyllysine-residue (2-methylpropanoyl)transferase] S-(2-methylbutanoyl)dihydrolipoyllysine (R03174, EC 2.3.1.168). Catalysed by 2-oxoisovalerate dehydrogenase E2 component (dihydrolipoyl transacylase): G5C33_03375.
